# Cardiolipin Biosynthesis CL(16:0/18:2(9Z,12Z)/18:2(9Z,12Z)/20:4(5Z,8Z,11Z,14Z)) (SMP0098563, PW099586)

Organism: Drosophila melanogaster
Category: Metabolic

## Summary
Cardiolipin (CL) is an important component of the inner mitochondrial membrane where it constitutes about 20% of the total lipid composition. It is essential for the optimal function of numerous enzymes that are involved in mitochondrial energy metabolism (Wikipedia). Cardiolipin biosynthesis occurs mainly in the mitochondria, but there also exists an alternative synthesis route for CDP-diacylglycerol that takes place in the endoplasmic reticulum. This second route may supplement this pathway. All membrane-localized enzymes are coloured dark green in the image. First, dihydroxyacetone phosphate (or glycerone phosphate) from glycolysis is used by the cytosolic enzyme glycerol-3-phosphate dehydrogenase [NAD(+)] to synthesize sn-glycerol 3-phosphate. Second, the mitochondrial outer membrane enzyme glycerol-3-phosphate acyltransferase esterifies an acyl-group to the sn-1 position of sn-glycerol 3-phosphate to form 1-acyl-sn-glycerol 3-phosphate (lysophosphatidic acid or LPA). Third, the enzyme 1-acyl-sn-glycerol-3-phosphate acyltransferase converts LPA into phosphatidic acid (PA or 1,2-diacyl-sn-glycerol 3-phosphate) by esterifying an acyl-group to the sn-2 position of the glycerol backbone. PA is then transferred to the inner mitochondrial membrane to continue cardiolipin synthesis. Fourth, magnesium-dependent phosphatidate cytidylyltransferase catalyzes the conversion of PA into CDP-diacylglycerol. Fifth, CDP-diacylglycerol--glycerol-3-phosphate 3-phosphatidyltransferase synthesizes phosphatidylglycerophosphate (PGP). Sixth, phosphatidylglycerophosphatase and protein-tyrosine phosphatase dephosphorylates PGP to form phosphatidylglycerol (PG). Last, cardiolipin synthase catalyzes the synthesis of cardiolipin by transferring a phosphatidyl group from a second CDP-diacylglycerol to PG. It requires a divalent metal cation cofactor.

## Reactions
1. NADH + Dihydroxyacetone phosphate + Hydrogen Ion => NAD + Glycerol 3-phosphate; catalysed by Glycerol-3-phosphate dehydrogenase [NAD(+)], cytoplasmic (Gpdh)
2. Palmityl-CoA + Glycerol 3-phosphate => Coenzyme A + LPA(16:0/0:0); catalysed by BcDNA.GH07066 (mino)
3. Linoleoyl-CoA + LPA(16:0/0:0) => Coenzyme A + PA(16:0/18:2(9Z,12Z)); catalysed by 1-acyl-sn-glycerol-3-phosphate acyltransferase (Agpat1)
4. Transport: PA(16:0/18:2(9Z,12Z)) [Mitochondrial Outer Membrane] => PA(16:0/18:2(9Z,12Z)) [Mitochondrial Inner Membrane]
5. Cytidine triphosphate + PA(16:0/18:2(9Z,12Z)) => CDP-DG(16:0/18:2(9Z,12Z)) + Pyrophosphate; catalysed by Phosphatidate cytidylyltransferase (CdsA-RA); EC 2.7.7.41
6. CDP-DG(16:0/18:2(9Z,12Z)) + Glycerol 3-phosphate => Cytidine monophosphate + PGP(16:0/18:2(9Z,12Z)); catalysed by CDP-diacylglycerol--glycerol-3-phosphate 3-phosphatidyltransferase (PL D); EC 2.7.8.5
7. Water + PGP(16:0/18:2(9Z,12Z)) => PG(16:0/18:2(9Z,12Z)) + Phosphate; catalysed by Phosphatidylglycerophosphatase and protein-tyrosine phosphatase 1 (PTPMT1)
8. CDP-DG(18:2(9Z,12Z)/20:4(5Z,8Z,11Z,14Z)) + PG(16:0/18:2(9Z,12Z)) => Cytidine monophosphate + CL(16:0/18:2(9Z,12Z)/18:2(9Z,12Z)/20:4(5Z,8Z,11Z,14Z)); catalysed by Probable cardiolipin synthase (CMP-forming) (CLS)

## Linked pathways
Glycolysis via Dihydroxyacetone phosphate

## Proteins
Phosphatidate cytidylyltransferase (CdsA-RA, B6IDT4); BcDNA.GH07066 (mino, Q9Y137); 1-acyl-sn-glycerol-3-phosphate acyltransferase (Agpat1, Q9VYJ4); Glycerol-3-phosphate dehydrogenase [NAD(+)], cytoplasmic (Gpdh, Q9VML0); CDP-diacylglycerol--glycerol-3-phosphate 3-phosphatidyltransferase (PL D, Q9VE36); Phosphatidylglycerophosphatase and protein-tyrosine phosphatase 1 (PTPMT1, Q9VCI6); Probable cardiolipin synthase (CMP-forming) (CLS, Q9VBN4)

## Metabolites
CDP-DG(16:0/18:2(9Z,12Z)); CDP-DG(18:2(9Z,12Z)/20:4(5Z,8Z,11Z,14Z)); CL(16:0/18:2(9Z,12Z)/18:2(9Z,12Z)/20:4(5Z,8Z,11Z,14Z)); Coenzyme A; Cytidine monophosphate; Cytidine triphosphate; Dihydroxyacetone phosphate; Glycerol 3-phosphate; Hydrogen Ion; LPA(16:0/0:0); Linoleoyl-CoA; NAD; NADH; PA(16:0/18:2(9Z,12Z)); PG(16:0/18:2(9Z,12Z)); PGP(16:0/18:2(9Z,12Z)); Palmityl-CoA; Phosphate; Pyrophosphate; Water